Fluorobenzoate degradation in Acinetobacter pittii TG6411
Subsystem of Acinetobacter_pittii_TG6411_SEED_model (opencobra/COBRA.papers), a genome-scale metabolic model of Acinetobacter pittii TG6411. It holds 5 reactions and 4 genes.
The model file names no subsystems; reactions are grouped by the subsystem or pathway that their identifiers have in BiGG, VMH, KEGG or MetaCyc, so a group may be only a fragment of its pathway.

1. 3 fluorocyclohexadiene cis cis 1 2 diol 1 carboxylate NAD plus oxidoreductase decarboxylating (rxn07899_c0), EC 1.3.1.25
   NAD + 3-Fluorocyclohexadiene-cis,cis-1,2-diol-1-carboxylate ⇌ NADH + CO2 + 3-Fluorocatechol  (cytosol_0)
   Genes: WP_017400330.1 or B801_RS0117165

2. 3-fluorocatechol:oxygen 1,2-oxidoreductase (rxn07902_c0), EC 1.13.11.1
   O2 + 3-Fluorocatechol ⇌ 2 H+ + 2-Fluoro-cis,cis-muconate  (cytosol_0)
   Genes: WP_002113693.1 or B801_RS0100020

3. 4 fluorocyclohexadiene cis cis 1 2 diol 1 carboxylate NAD plus oxidoreductase decarboxylating (rxn07901_c0), EC 1.3.1.25
   NAD + 4-Fluorocyclohexadiene-cis,cis-1,2-diol-1-carboxylate ⇌ NADH + CO2 + 4-Fluorocatechol  (cytosol_0)
   Genes: B801_RS0117165 or WP_017400330.1

4. 4-fluorocatechol:oxygen 1,2-oxidoreductase (rxn07903_c0), EC 1.13.11.1
   O2 + 4-Fluorocatechol ⇌ 2 H+ + 3-Fluoro-cis,cis-muconate  (cytosol_0)
   Genes: WP_002113693.1 or B801_RS0100020

5. 5 Fluorocyclohexadiene cis cis 1 2 diol 1 carboxylate NAD plus oxidoreductase decarboxylating (rxn07900_c0), EC 1.3.1.25
   NAD + 5-Fluorocyclohexadiene-cis,cis-1,2-diol-1-carboxylate ⇌ NADH + CO2 + 4-Fluorocatechol  (cytosol_0)
   Genes: B801_RS0117165 or WP_017400330.1